Glutamate metabolism in an organism or community that the file does not name
Subsystem of E. coli iJR904 (bioasp/meneco-pp), a genome-scale metabolic model of an organism or community that the file does not name. It holds 6 reactions.
The model file names no subsystems; reactions are grouped by the subsystem or pathway that their identifiers have in BiGG, VMH, KEGG or MetaCyc, so a group may be only a fragment of its pathway.

1. Glutaminase (GLUNpp), EC 1.4.1.13, 1.4.7.1, 3.5.1.2
   gln-L + H2O => Ammonium + glu-L  (periplasm)

2. Glutamine synthetase (GLNS), EC 6.3.1.2
   ATP C10H12N5O13P3 + glu-L + Ammonium => ADP C10H12N5O10P2 + H+ + Phosphate + gln-L  (cytosol)

3. Glutaminase (GLUN), EC 1.4.1.13, 1.4.7.1, 3.5.1.2
   gln-L + H2O => glu-L + Ammonium  (cytosol)

4. Glutamate Decarboxylase (GLUDC), EC 4.1.1.15
   glu-L + H+ => CO2 + 4-Aminobutanoate  (cytosol)

5. Glutamate dehydrogenase (NADP) (GLUDy), EC 1.4.1.13, 1.4.1.3, 1.4.1.4
   glu-L + H2O + Nicotinamide adenine dinucleotide phosphate <=> H+ + 2-Oxoglutarate + Nicotinamide adenine dinucleotide phosphate - reduced + Ammonium  (cytosol)

6. Glutamate synthase (NADPH) (GLUSy), EC 1.4.1.13
   2-Oxoglutarate + gln-L + H+ + Nicotinamide adenine dinucleotide phosphate - reduced => Nicotinamide adenine dinucleotide phosphate + 2 glu-L  (cytosol)